Phosphatidylcholine Biosynthesis PC(20:5(5Z,8Z,11Z,14Z,17Z)/22:5(4Z,7Z,10Z,13Z,16Z)) (SMP0014790, PW015661)

Organism: Homo sapiens
Category: Metabolite Pathway / Metabolic

Summary:
Phosphatidylcholines (PC) are a class of phospholipids that incorporate a phosphocholine headgroup into a diacylglycerol backbone. They are the most abundant phospholipid in eukaryotic cell membranes and has both structural and signalling roles. In eukaryotes, there exist two phosphatidylcholine biosynthesis pathways: the Kennedy pathway and the methylation pathway. The Kennedy pathway begins with the direct phosphorylation of free choline into phosphocholine followed by conversion into CDP-choline and subsequently phosphatidylcholine. It is the major synthesis route in animals. The methylation pathway involves the 3 successive methylations of phosphatidylethanolamine to form phosphatidylcholine. The first reaction of the Kennedy pathway involves the cytosol-localized enzyme choline/ethanolamine kinase catalyzing the conversion of choline into phosphocholine. Second, choline-phosphate cytidylyltransferase, localized to the endoplasmic reticulum membrane, catalyzes the conversion of phosphocholine to CDP-choline. Last, choline/ethanolaminephosphotransferase catalyzes phosphatidylcholine biosynthesis from CDP-choline. It requires either magnesium or manganese ions as cofactors. A parallel Kennedy pathway forms phosphatidylethanolamine from ethanolamine - the only difference being a different enzyme, ethanolamine-phosphate cytidylyltransferase, catalyzing the second step. Phosphatidylethanolamine is also synthesized from phosphatidylserine in the mitochondrial membrane by phosphatidylserine decarboxylase. Phosphatidylethanolamine funnels into the methylation pathway in which phosphatidylethanolamine N-methyltransferase (PEMT) then catalyzes three sequential N-methylation steps to convert phosphatidylethanolamine to phosphatidylcholine. PEMT uses S-adenosyl-L-methionine as a methyl donor.

Proteins:
Phosphatidylethanolamine N-methyltransferase (PEMT, Q9UBM1); Phosphatidylserine decarboxylase proenzyme (PISD, Q9UG56); Ethanolamine-phosphate cytidylyltransferase (PCYT2, Q99447); Choline/ethanolaminephosphotransferase 1 (CEPT1, Q9Y6K0); Choline kinase alpha (CHKA, P35790); Choline-phosphate cytidylyltransferase A (PCYT1A, P49585)

Metabolites:
Adenosine diphosphate; Adenosine triphosphate; CDP-Choline; CDP-Ethanolamine; Carbon dioxide; Choline; Cytidine monophosphate; Cytidine triphosphate; DG(20:5(5Z,8Z,11Z,14Z,17Z)/22:5(4Z,7Z,10Z,13Z,16Z)/0:0); Ethanolamine; Hydrogen Ion; O-Phosphoethanolamine; PC(20:5(5Z,8Z,11Z,14Z,17Z)/22:5(4Z,7Z,10Z,13Z,16Z)); PE(20:5(5Z,8Z,11Z,14Z,17Z)/22:5(4Z,7Z,10Z,13Z,16Z)); PE-NMe(20:5(5Z,8Z,11Z,14Z,17Z)/22:5(4Z,7Z,10Z,13Z,16Z)); PE-NMe2(20:5(5Z,8Z,11Z,14Z,17Z)/22:5(4Z,7Z,10Z,13Z,16Z)); PS(20:5(5Z,8Z,11Z,14Z,17Z)/22:5(4Z,7Z,10Z,13Z,16Z)); Phosphorylcholine; Pyrophosphate; S-Adenosylhomocysteine; S-Adenosylmethionine

Steps:
1. PS(20:5(5Z,8Z,11Z,14Z,17Z)/22:5(4Z,7Z,10Z,13Z,16Z)) => PE(20:5(5Z,8Z,11Z,14Z,17Z)/22:5(4Z,7Z,10Z,13Z,16Z)) + Carbon dioxide; enzyme: Phosphatidylserine decarboxylase proenzyme (PISD)
2. PE(20:5(5Z,8Z,11Z,14Z,17Z)/22:5(4Z,7Z,10Z,13Z,16Z)) + S-Adenosylmethionine => PE-NMe(20:5(5Z,8Z,11Z,14Z,17Z)/22:5(4Z,7Z,10Z,13Z,16Z)) + S-Adenosylhomocysteine; enzyme: Phosphatidylethanolamine N-methyltransferase (PEMT)
3. PE-NMe(20:5(5Z,8Z,11Z,14Z,17Z)/22:5(4Z,7Z,10Z,13Z,16Z)) + S-Adenosylmethionine => S-Adenosylhomocysteine + PE-NMe2(20:5(5Z,8Z,11Z,14Z,17Z)/22:5(4Z,7Z,10Z,13Z,16Z)); enzyme: Phosphatidylethanolamine N-methyltransferase (PEMT); EC 2.1.1.71
4. PE-NMe2(20:5(5Z,8Z,11Z,14Z,17Z)/22:5(4Z,7Z,10Z,13Z,16Z)) + S-Adenosylmethionine => PC(20:5(5Z,8Z,11Z,14Z,17Z)/22:5(4Z,7Z,10Z,13Z,16Z)) + S-Adenosylhomocysteine; enzyme: Phosphatidylethanolamine N-methyltransferase (PEMT); EC 2.1.1.71
5. Ethanolamine + Adenosine triphosphate => Adenosine diphosphate + Hydrogen Ion + O-Phosphoethanolamine; enzyme: Choline kinase alpha (CHKA); EC 2.7.1.82
6. Cytidine triphosphate + O-Phosphoethanolamine => CDP-Ethanolamine + Pyrophosphate; enzyme: Ethanolamine-phosphate cytidylyltransferase (PCYT2); EC 2.7.7.14
7. CDP-Ethanolamine + DG(20:5(5Z,8Z,11Z,14Z,17Z)/22:5(4Z,7Z,10Z,13Z,16Z)/0:0) => Cytidine monophosphate + PE(20:5(5Z,8Z,11Z,14Z,17Z)/22:5(4Z,7Z,10Z,13Z,16Z)); enzyme: Choline/ethanolaminephosphotransferase 1 (CEPT1)
8. Choline + Adenosine triphosphate => Adenosine diphosphate + Phosphorylcholine; enzyme: Choline kinase alpha (CHKA)
9. Cytidine triphosphate + Phosphorylcholine => CDP-Choline + Pyrophosphate; enzyme: Choline-phosphate cytidylyltransferase A (PCYT1A); EC 2.7.7.15
10. CDP-Choline + DG(20:5(5Z,8Z,11Z,14Z,17Z)/22:5(4Z,7Z,10Z,13Z,16Z)/0:0) => Cytidine monophosphate + PC(20:5(5Z,8Z,11Z,14Z,17Z)/22:5(4Z,7Z,10Z,13Z,16Z)) + Hydrogen Ion; enzyme: Choline/ethanolaminephosphotransferase 1 (CEPT1)

References:
PMID 19915674, PMID 22791820, PMID 10893425, PMID 24387990, PMID 24387991, PMID 7918629, PMID 9083101, PMID 14702039